Cardiolipin Biosynthesis CL(18:2(9Z,12Z)/18:1(9Z)/16:1(9Z)/20:4(5Z,8Z,11Z,14Z)) (SMP0217422)

Organism: Homo sapiens
Category: Metabolic

Summary:
Cardiolipin (CL) is an important component of the inner mitochondrial membrane where it constitutes about 20% of the total lipid composition. It is essential for the optimal function of numerous enzymes that are involved in mitochondrial energy metabolism (Wikipedia). Cardiolipin biosynthesis occurs mainly in the mitochondria, but there also exists an alternative synthesis route for CDP-diacylglycerol that takes place in the endoplasmic reticulum. This second route may supplement this pathway. All membrane-localized enzymes are coloured dark green in the image. First, dihydroxyacetone phosphate (or glycerone phosphate) from glycolysis is used by the cytosolic enzyme glycerol-3-phosphate dehydrogenase [NAD(+)] to synthesize sn-glycerol 3-phosphate. Second, the mitochondrial outer membrane enzyme glycerol-3-phosphate acyltransferase esterifies an acyl-group to the sn-1 position of sn-glycerol 3-phosphate to form 1-acyl-sn-glycerol 3-phosphate (lysophosphatidic acid or LPA). Third, the enzyme 1-acyl-sn-glycerol-3-phosphate acyltransferase converts LPA into phosphatidic acid (PA or 1,2-diacyl-sn-glycerol 3-phosphate) by esterifying an acyl-group to the sn-2 position of the glycerol backbone. PA is then transferred to the inner mitochondrial membrane to continue cardiolipin synthesis. Fourth, magnesium-dependent phosphatidate cytidylyltransferase catalyzes the conversion of PA into CDP-diacylglycerol. Fifth, CDP-diacylglycerol--glycerol-3-phosphate 3-phosphatidyltransferase synthesizes phosphatidylglycerophosphate (PGP). Sixth, phosphatidylglycerophosphatase and protein-tyrosine phosphatase dephosphorylates PGP to form phosphatidylglycerol (PG). Last, cardiolipin synthase catalyzes the synthesis of cardiolipin by transferring a phosphatidyl group from a second CDP-diacylglycerol to PG. It requires a divalent metal cation cofactor.

References:
PMID 16678169, PMID 21173190, PMID 22409430, PMID 16460752, PMID 24549054, PMID 7772607, PMID 14702039, PMID 17974005